AGORA 1.03 Pseudoramibacter alactolyticus ATCC 23263: Glycerophospholipid metabolism
Organism: Pseudoramibacter alactolyticus ATCC 23263
129 reactions and 26 genes.

reaction | equation | compartment | EC | gene rule | PMID
14-methyl-hexa-decanoyl-ACP[acyl-carrier-protein] transferase | 14-methyl-hexa-decanoyl-ACP + CoA <-> acyl carrier protein + fa12coa,Anteiso-C17:0 CoA Anteisoheptadecanoyl-CoA | cytosol | - | g.3589.peg.671 | -
2-methylbutanoyl-CoA[acyl-carrier-protein] transferase | 2-methylbutanoyl-CoA(4-) + acyl carrier protein <-> 2-methylbutanoyl-ACP,2-methylbutyryl-ACP + CoA | cytosol | - | g.3589.peg.671 | -
12-methyl-tetra-decanoyl-ACP[acyl-carrier-protein] transferase | 12-methyl-tetra-decanoyl-ACP + CoA <-> acyl carrier protein + fa4coa,Anteiso-C15:0 CoA Anteisopentadecanoyl-CoA | cytosol | - | g.3589.peg.671 | -
2-methylpropionyl-CoA[acyl-carrier-protein] transferase | acyl carrier protein + isobutyryl-CoA(4-) <-> 2-methylpropionyl-ACP,isobutyryl-ACP + CoA | cytosol | - | g.3589.peg.671 | -
14-methyl-pentadecanoyl-ACP[acyl-carrier-protein] transferase | 14-methyl-pentadecanoyl-ACP + CoA <-> acyl carrier protein + fa6coa,Iso-C16:0 CoA Isohexadecanoyl-CoA | cytosol | - | g.3589.peg.671 | -
15-methyl-hexa-decanoyl-ACP[acyl-carrier-protein] transferase | 15-methyl-hexa-decanoyl-ACP + CoA <-> acyl carrier protein + fa11coa, Iso-C17:0 CoA Isoheptadecanoyl-CoA | cytosol | - | g.3589.peg.671 | -
13-methyl-tetra-decanoyl-ACP[acyl-carrier-protein] transferase | 13-methyl-tetra-decanoyl-ACP + CoA <-> acyl carrier protein + fa3coa,Iso-C15:0 CoA Isopentadecanoyl-CoA | cytosol | - | g.3589.peg.671 | -
12-methyl-tridecanoyl-ACP[acyl-carrier-protein] transferase | 12-methyl-tridecanoyl-ACP + CoA <-> acyl carrier protein + fa1coa,Iso-C14:0 CoA Isotetradecanoyl-CoA | cytosol | - | g.3589.peg.671 | -
3-methylbutanoyl-CoA[acyl-carrier-protein] transferase | acyl carrier protein + Isovaleryl-CoA <-> 3-methylbutanoyl-ACP,isovaleryl-ACP + CoA | cytosol | - | g.3589.peg.671 | -
hexadecanoyl-ACP[acyl-carrier-protein] transferase | CoA + Palmitoyl-ACP (n-C16:0ACP) <-> acyl carrier protein + Palmitoyl-CoA (n-C16:0CoA) | cytosol | - | g.3589.peg.671 | -
stearyl-ACP[acyl-carrier-protein] transferase | CoA + Octadecanoyl-ACP (n-C18:0ACP) <-> acyl carrier protein + Stearoyl-CoA (n-C18:0CoA) | cytosol | - | g.3589.peg.671 | -
tetradecanoyl-ACP[acyl-carrier-protein] transferase | CoA + Myristoyl-ACP (n-C14:0ACP) <-> acyl carrier protein + Tetradecanoyl-CoA (n-C14:0CoA) | cytosol | - | g.3589.peg.671 | -
myristoyl-1-acylglycerol-3-phosphate O-acyltransferase | 1-tetradecanoyl-sn-glycerol 3-phosphate + Tetradecanoyl-CoA (n-C14:0CoA) -> CoA + 1,2-ditetradecanoyl-sn-glycerol 3-phosphate | cytosol | - | g.3589.peg.578 or g.3589.peg.1476 | -
CDP-diacylglycerol synthetase (n-C14:0) | CTP + H+ + 1,2-ditetradecanoyl-sn-glycerol 3-phosphate -> CDP-1,2-ditetradecanoylglycerol + Diphosphate | cytosol | 2.7.7.41 | g.3589.peg.1151 | -
Phosphatidylglycerol synthase (n-C14:0) | CDP-1,2-ditetradecanoylglycerol + Glycerol 3-phosphate -> CMP + H+ + Phosphatidylglycerophosphate (ditetradecanoyl, n-C14:0) | cytosol | - | g.3589.peg.1871 | -
phosphatidylglycerol phosphate phosphatase (n-C14:0) | H2O + Phosphatidylglycerophosphate (ditetradecanoyl, n-C14:0) -> Phosphatidylglycerol (ditetradecanoyl, n-C14:0) + phosphate | cytosol | - | g.3589.peg.987 | -
myristoyl-cardiolipin synthase | 2 Phosphatidylglycerol (ditetradecanoyl, n-C14:0) <-> cardiolipin (tetratetradecanoyl, n-C14:0) + Glycerol | cytosol | - | g.3589.peg.321 | -
palmitoyl-cardiolipin synthase | 2 Phosphatidylglycerol (dihexadecanoyl, n-C16:0) <-> cardiolipin (tetrahexadecanoyl, n-C16:0) + Glycerol | cytosol | - | g.3589.peg.321 | -
stearoyl-cardiolipin synthase | 2 Phosphatidylglycerol (dioctadecanoyl, n-C18:0) <-> cardiolipin (tetraoctadecanoyl, n-C18:0) + Glycerol | cytosol | - | g.3589.peg.321 | -
anteisopentadecanoyl-cardiolipin synthase | 2 Phosphatidylglycerol (12-methyl-tetradecanoyl, anteiso-C15) <-> cardiolipin (12-methyl-tetradecanoyl, anteiso-C15) + Glycerol | cytosol | - | g.3589.peg.321 | -
anteisoheptadecanoyl-cardiolipin synthase | 2 Phosphatidylglycerol (14-methyl-hexadecanoyl, anteiso-C17) <-> cardiolipin (14-methyl-hexadecanoyl, anteiso-C17) + Glycerol | cytosol | - | g.3589.peg.321 | -
isotetradecanoyl-cardiolipin synthase | 2 Phosphatidylglycerol (12-methyltridecanoyl, iso-C14) <-> cardiolipin (12-methyl-tridecanoyl, iso-C14) + Glycerol | cytosol | - | g.3589.peg.321 | -
isopentadecanoyl-cardiolipin synthase | 2 Phosphatidylglycerol (13-methyltetradecanoyl, iso-C15) <-> cardiolipin (13-methyl-tetradecanoyl, iso-C15) + Glycerol | cytosol | - | g.3589.peg.321 | -
isohexadecanoyl-cardiolipin synthase | 2 Phosphatidylglycerol (14-methylpentadecanoyl, iso-C16) <-> cardiolipin (14-methyl-pentadecanoyl, iso-C16) + Glycerol | cytosol | - | g.3589.peg.321 | -
isoheptadecanoyl-cardiolipin synthase | 2 Phosphatidylglycerol (15-methyl-hexadecanoyl, iso-C17) <-> cardiolipin (15-methyl-hexadecanoyl, iso-C17) + Glycerol | cytosol | - | g.3589.peg.321 | -
Glycerol dehydrogenase | Glycerol + NAD+ -> glycerone + H+ + NADH | cytosol | 1.1.1.6 | (g.3589.peg.2106 or g.3589.peg.1607) or (g.3589.peg.2106 or g.3589.peg.1607) | -
Glycerol Kinase | ATP + Glycerol -> ADP + Glycerol 3-phosphate + H+ | cytosol | 2.7.1.30 | g.3589.peg.1916 or g.3589.peg.1748 or g.3589.peg.226 | -
glycerol-3-phosphate acyltransferase (C12:0) | Dodecanoyl-ACP (n-C12:0ACP) + Glycerol 3-phosphate -> 1-acyl-sn-glycerol 3-phosphate(2-) + acyl carrier protein | cytosol | 2.3.1.15 | (g.3589.peg.693 or g.3589.peg.909) and g.3589.peg.1702 | -
1-tetradecanoyl-sn-glycerol 3-phosphate O-acyltransferase (n-C12:0) | 1-acyl-sn-glycerol 3-phosphate(2-) + Dodecanoyl-ACP (n-C12:0ACP) -> acyl carrier protein + 1,2-didodecanoyl-sn-glycerol 3-phosphate | cytosol | 2.3.1.51 | g.3589.peg.578 or g.3589.peg.1476 | -
CDP-diacylglycerol synthetase (n-C12:0) | CTP + H+ + 1,2-didodecanoyl-sn-glycerol 3-phosphate -> CDP-1,2-didodecanoylglycerol + Diphosphate | cytosol | 2.7.7.41 | g.3589.peg.1151 | -
Phosphatidylglycerol synthase (n-C12:0) | CDP-1,2-didodecanoylglycerol + Glycerol 3-phosphate -> CMP + H+ + Phosphatidylglycerophosphate (didodecanoyl, n-C12:0) | cytosol | 2.7.8.5 | g.3589.peg.1871 | -
phosphatidylglycerol phosphate phosphatase (n-C14:0) | H2O + Phosphatidylglycerophosphate (didodecanoyl, n-C12:0) -> Phosphatidylglycerol (didodecanoyl, n-C12:0) + phosphate | cytosol | 3.1.3.27 | g.3589.peg.987 | -
Phosphatidylserine syntase (n-C12:0) | CDP-1,2-didodecanoylglycerol + L-serine -> CMP + H+ + phosphatidylserine (didodecanoyl, n-C12:0) | cytosol | 2.7.8.8 | - | -
Phosphatidylserine decarboxylase (n-C12:0) | H+ + phosphatidylserine (didodecanoyl, n-C12:0) -> CO2 + phosphatidylethanolamine (didodecanoyl, n-C12:0) | cytosol | 4.1.1.65 | - | -
glycerol-3-phosphate acyltransferase (C14:0) | Glycerol 3-phosphate + Myristoyl-ACP (n-C14:0ACP) -> 1-tetradecanoyl-sn-glycerol 3-phosphate + acyl carrier protein | cytosol | 2.3.1.15 | (g.3589.peg.909 or g.3589.peg.693) and g.3589.peg.1702 | -
1-tetradecanoyl-sn-glycerol 3-phosphate O-acyltransferase (n-C14:0) | 1-tetradecanoyl-sn-glycerol 3-phosphate + Myristoyl-ACP (n-C14:0ACP) -> acyl carrier protein + 1,2-ditetradecanoyl-sn-glycerol 3-phosphate | cytosol | 2.3.1.51 | g.3589.peg.1476 or g.3589.peg.578 | -
glycerol-3-phosphate acyltransferase (C14:1) | Glycerol 3-phosphate + cis-tetradec-7-enoyl-[acyl-carrier protein] (n-C14:1) -> 1-tetradec-7-enoyl-sn-glycerol 3-phosphate + acyl carrier protein | cytosol | 2.3.1.15 | g.3589.peg.1702 and (g.3589.peg.909 or g.3589.peg.693) | -
1-tetradec-7-enoyl-sn-glycerol 3-phosphate O-acyltransferase (n-C14:1) | 1-tetradec-7-enoyl-sn-glycerol 3-phosphate + cis-tetradec-7-enoyl-[acyl-carrier protein] (n-C14:1) -> acyl carrier protein + 1,2-ditetradec-7-enoyl-sn-glycerol 3-phosphate | cytosol | 2.3.1.51 | g.3589.peg.578 or g.3589.peg.1476 | -
CDP-diacylglycerol synthetase (n-C14:1) | CTP + H+ + 1,2-ditetradec-7-enoyl-sn-glycerol 3-phosphate -> CDP-1,2-ditetradec-7-enoylglycerol + Diphosphate | cytosol | 2.7.7.41 | g.3589.peg.1151 | -
Phosphatidylglycerol synthase (n-C14:1) | CDP-1,2-ditetradec-7-enoylglycerol + Glycerol 3-phosphate -> CMP + H+ + Phosphatidylglycerophosphate (ditetradec-7-enoyl, n-C14:1) | cytosol | - | g.3589.peg.1871 | -
phosphatidylglycerol phosphate phosphatase (n-C14:1) | H2O + Phosphatidylglycerophosphate (ditetradec-7-enoyl, n-C14:1) -> Phosphatidylglycerol (ditetradec-7-enoyl, n-C14:1) + phosphate | cytosol | - | g.3589.peg.987 | -
glycerol-3-phosphate acyltransferase (C16:0) | Glycerol 3-phosphate + Palmitoyl-ACP (n-C16:0ACP) -> 1-hexadecanoyl-sn-glycerol 3-phosphate + acyl carrier protein | cytosol | 2.3.1.15 | (g.3589.peg.693 or g.3589.peg.909) and g.3589.peg.1702 | -
palmitoyl-1-acylglycerol-3-phosphate O-acyltransferase | 1-hexadecanoyl-sn-glycerol 3-phosphate + Palmitoyl-CoA (n-C16:0CoA) -> CoA + 1,2-dihexadecanoyl-sn-glycerol 3-phosphate | cytosol | - | g.3589.peg.1476 or g.3589.peg.578 | -
CDP-diacylglycerol synthetase (n-C16:0) | CTP + H+ + 1,2-dihexadecanoyl-sn-glycerol 3-phosphate -> CDP-1,2-dihexadecanoylglycerol + Diphosphate | cytosol | 2.7.7.41 | g.3589.peg.1151 | -
Phosphatidylglycerol synthase (n-C16:0) | CDP-1,2-dihexadecanoylglycerol + Glycerol 3-phosphate -> CMP + H+ + Phosphatidylglycerophosphate (dihexadecanoyl, n-C16:0) | cytosol | 2.7.8.5 | g.3589.peg.1871 | -
phosphatidylglycerol phosphate phosphatase (n-C16:0) | H2O + Phosphatidylglycerophosphate (dihexadecanoyl, n-C16:0) -> Phosphatidylglycerol (dihexadecanoyl, n-C16:0) + phosphate | cytosol | 3.1.3.27 | g.3589.peg.987 | -
Phosphatidylserine syntase (n-C16:0) | CDP-1,2-dihexadecanoylglycerol + L-serine -> CMP + H+ + phosphatidylserine (dihexadecanoyl, n-C16:0) | cytosol | 2.7.8.8 | - | -
Phosphatidylserine decarboxylase (n-C16:0) | H+ + phosphatidylserine (dihexadecanoyl, n-C16:0) -> CO2 + phosphatidylethanolamine (dihexadecanoyl, n-C16:0) | cytosol | 4.1.1.65 | - | -
1-hexadecanoyl-sn-glycerol 3-phosphate O-acyltransferase (n-C16:0) | 1-hexadecanoyl-sn-glycerol 3-phosphate + Palmitoyl-ACP (n-C16:0ACP) -> acyl carrier protein + 1,2-dihexadecanoyl-sn-glycerol 3-phosphate | cytosol | 2.3.1.51 | g.3589.peg.1476 or g.3589.peg.578 | -
glycerol-3-phosphate acyltransferase (C16:1) | Glycerol 3-phosphate + cis-hexadec-9-enoyl-[acyl-carrier protein] (n-C16:1) -> 1-hexadec-9-enoyl-sn-glycerol 3-phosphate + acyl carrier protein | cytosol | 2.3.1.15 | g.3589.peg.1702 and (g.3589.peg.693 or g.3589.peg.909) | -
1-hexadec-7-enoyl-sn-glycerol 3-phosphate O-acyltransferase (n-C16:1) | 1-hexadec-9-enoyl-sn-glycerol 3-phosphate + cis-hexadec-9-enoyl-[acyl-carrier protein] (n-C16:1) -> acyl carrier protein + 1,2-dihexadec-9-enoyl-sn-glycerol 3-phosphate | cytosol | 2.3.1.51 | g.3589.peg.578 or g.3589.peg.1476 | -
CDP-diacylglycerol synthetase (n-C16:1) | CTP + H+ + 1,2-dihexadec-9-enoyl-sn-glycerol 3-phosphate -> CDP-1,2-dihexadec-9-enoylglycerol + Diphosphate | cytosol | 2.7.7.41 | g.3589.peg.1151 | -
Phosphatidylglycerol synthase (n-C16:1) | CDP-1,2-dihexadec-9-enoylglycerol + Glycerol 3-phosphate -> CMP + H+ + Phosphatidylglycerophosphate (dihexadec-9-enoyl, n-C16:1) | cytosol | 2.7.8.5 | g.3589.peg.1871 | -
phosphatidylglycerol phosphate phosphatase (n-C16:1) | H2O + Phosphatidylglycerophosphate (dihexadec-9-enoyl, n-C16:1) -> Phosphatidylglycerol (dihexadec-9-enoyl, n-C16:1) + phosphate | cytosol | 3.1.3.27 | g.3589.peg.987 | -
glycerol-3-phosphate acyltransferase (C18:0) | Glycerol 3-phosphate + Octadecanoyl-ACP (n-C18:0ACP) -> 1-octadecanoyl-sn-glycerol 3-phosphate + acyl carrier protein | cytosol | 2.3.1.15 | g.3589.peg.1702 and (g.3589.peg.693 or g.3589.peg.909) | -
stearoyl-1-acylglycerol-3-phosphate O-acyltransferase | 1-octadecanoyl-sn-glycerol 3-phosphate + Stearoyl-CoA (n-C18:0CoA) -> CoA + 1,2-dioctadecanoyl-sn-glycerol 3-phosphate | cytosol | - | g.3589.peg.578 or g.3589.peg.1476 | -
CDP-diacylglycerol synthetase (n-C18:0) | CTP + H+ + 1,2-dioctadecanoyl-sn-glycerol 3-phosphate -> CDP-1,2-dioctadecanoylglycerol + Diphosphate | cytosol | 2.7.7.41 | g.3589.peg.1151 | -
Phosphatidylglycerol synthase (n-C18:0) | CDP-1,2-dioctadecanoylglycerol + Glycerol 3-phosphate -> CMP + H+ + Phosphatidylglycerophosphate (dioctadecanoyl, n-C18:0) | cytosol | 2.7.8.5 | g.3589.peg.1871 | -
phosphatidylglycerol phosphate phosphatase (n-C18:0) | H2O + Phosphatidylglycerophosphate (dioctadecanoyl, n-C18:0) -> Phosphatidylglycerol (dioctadecanoyl, n-C18:0) + phosphate | cytosol | 3.1.3.27 | g.3589.peg.987 | -
Phosphatidylserine syntase (n-C18:0) | CDP-1,2-dioctadecanoylglycerol + L-serine -> CMP + H+ + phosphatidylserine (dioctadecanoyl, n-C18:0) | cytosol | 2.7.8.8 | unknown gene | -
Phosphatidylserine decarboxylase (n-C18:0) | H+ + phosphatidylserine (dioctadecanoyl, n-C18:0) -> CO2 + phosphatidylethanolamine (dioctadecanoyl, n-C18:0) | cytosol | 4.1.1.65 | unknown gene | -
Phosphatidate phosphatase (n-C18:0) | H2O + 1,2-dioctadecanoyl-sn-glycerol 3-phosphate -> 1,2-Diacyl-sn-glycerol (dioctadecanoyl, n-C18:0) + phosphate | cytosol | - | - | -
diacylglycerol kinase (n-C18:0) | 1,2-Diacyl-sn-glycerol (dioctadecanoyl, n-C18:0) + ATP -> ADP + H+ + 1,2-dioctadecanoyl-sn-glycerol 3-phosphate | cytosol | - | g.3589.peg.2121 | -
1-octadecanoyl-sn-glycerol 3-phosphate O-acyltransferase (n-C18:0) | 1-octadecanoyl-sn-glycerol 3-phosphate + Octadecanoyl-ACP (n-C18:0ACP) -> acyl carrier protein + 1,2-dioctadecanoyl-sn-glycerol 3-phosphate | cytosol | 2.3.1.51 | g.3589.peg.578 or g.3589.peg.1476 | -
glycerol-3-phosphate acyltransferase (C18:1) | Glycerol 3-phosphate + cis-octadec-11-enoyl-[acyl-carrier protein] (n-C18:1) -> 1-octadec-11-enoyl-sn-glycerol 3-phosphate + acyl carrier protein | cytosol | 2.3.1.15 | (g.3589.peg.693 or g.3589.peg.909) and g.3589.peg.1702 | -
1-octadec-7-enoyl-sn-glycerol 3-phosphate O-acyltransferase (n-C18:1) | 1-octadec-11-enoyl-sn-glycerol 3-phosphate + cis-octadec-11-enoyl-[acyl-carrier protein] (n-C18:1) -> acyl carrier protein + 1,2-dioctadec-11-enoyl-sn-glycerol 3-phosphate | cytosol | 2.3.1.51 | g.3589.peg.1476 or g.3589.peg.578 | -
CDP-diacylglycerol synthetase (n-C18:1) | CTP + H+ + 1,2-dioctadec-11-enoyl-sn-glycerol 3-phosphate -> CDP-1,2-dioctadec-11-enoylglycerol + Diphosphate | cytosol | 2.7.7.41 | g.3589.peg.1151 | -
Phosphatidylglycerol synthase (n-C18:1) | CDP-1,2-dioctadec-11-enoylglycerol + Glycerol 3-phosphate -> CMP + H+ + Phosphatidylglycerophosphate (dioctadec-11-enoyl, n-C18:1) | cytosol | 2.7.8.5 | g.3589.peg.1871 | -
phosphatidylglycerol phosphate phosphatase (n-C18:1) | H2O + Phosphatidylglycerophosphate (dioctadec-11-enoyl, n-C18:1) -> Phosphatidylglycerol (dioctadec-11-enoyl, n-C18:1) + phosphate | cytosol | 3.1.3.27 | g.3589.peg.987 | -
Phosphatidylserine syntase (n-C18:1) | CDP-1,2-dioctadec-11-enoylglycerol + L-serine -> CMP + H+ + phosphatidylserine (dioctadec-11-enoyl, n-C18:1) | cytosol | 2.7.8.8 | - | -
Phosphatidylserine decarboxylase (n-C18:1) | H+ + phosphatidylserine (dioctadec-11-enoyl, n-C18:1) -> CO2 + phosphatidylethanolamine (dioctadec-11-enoyl, n-C18:1) | cytosol | 4.1.1.65 | - | -
anteisopentadecanoyl-glycerol-3-phosphate O-acyltransferase | fa4coa,Anteiso-C15:0 CoA Anteisopentadecanoyl-CoA + Glycerol 3-phosphate + H+ -> 1-anteisopentadecanoyl-sn-glycerol 3-phosphate (12-methyl-tetradecanoyl, anteiso-C15) + CoA | cytosol | - | (g.3589.peg.693 or g.3589.peg.909) and g.3589.peg.1702 | -
anteisopentadecanoyl-1-acylglycerol-3-phosphate O-acyltransferase | 1-anteisopentadecanoyl-sn-glycerol 3-phosphate (12-methyl-tetradecanoyl, anteiso-C15) + fa4coa,Anteiso-C15:0 CoA Anteisopentadecanoyl-CoA -> CoA + H+ + 1,2-dianteisopentadecanoyl-sn-glycerol 3-phosphate (12-methyl-tetradecanoyl, anteiso-C15) | cytosol | - | g.3589.peg.1476 or g.3589.peg.578 | -
anteisopentadecanoyl-phosphatidate cytidylyltransferase | CTP + H+ + 1,2-dianteisopentadecanoyl-sn-glycerol 3-phosphate (12-methyl-tetradecanoyl, anteiso-C15) -> CDP-1,2-dianteisopentadecanoylglycerol (12-methyl-tetradecanoyl, anteiso-C15) + Diphosphate | cytosol | - | g.3589.peg.1151 | -
anteisopentadecanoyl-CDPdiacylglycerolsn-glycerol-3-phosphate 3-phosphatidyltransferase | CDP-1,2-dianteisopentadecanoylglycerol (12-methyl-tetradecanoyl, anteiso-C15) + Glycerol 3-phosphate -> CMP + H+ + Phosphatidylglycerophosphate (12-methyl-tetradecanoyl, anteiso-C15) | cytosol | - | g.3589.peg.1871 | -
anteisopentadecanoyl-Phosphatidylglycerophosphate phosphohydrolase | H2O + Phosphatidylglycerophosphate (12-methyl-tetradecanoyl, anteiso-C15) -> Phosphatidylglycerol (12-methyl-tetradecanoyl, anteiso-C15) + phosphate | cytosol | - | g.3589.peg.987 | -
anteisoheptadecanoyl-glycerol-3-phosphate O-acyltransferase | fa12coa,Anteiso-C17:0 CoA Anteisoheptadecanoyl-CoA + Glycerol 3-phosphate -> 1-anteisoheptadecanoyl-sn-glycerol 3-phosphate (14-methyl-hexadecanoyl, anteiso-C17) + CoA | cytosol | - | g.3589.peg.1702 and (g.3589.peg.693 or g.3589.peg.909) | -
anteisoheptadecanoyl-1-acylglycerol-3-phosphate O-acyltransferase | 1-anteisoheptadecanoyl-sn-glycerol 3-phosphate (14-methyl-hexadecanoyl, anteiso-C17) + fa12coa,Anteiso-C17:0 CoA Anteisoheptadecanoyl-CoA -> CoA + 1,2-dianteisoheptadecanoyl-sn-glycerol 3-phosphate (14-methyl-hexadecanoyl, anteiso-C17) | cytosol | - | g.3589.peg.1476 or g.3589.peg.578 | -
anteisoheptadecanoyl-phosphatidate cytidylyltransferase | CTP + H+ + 1,2-dianteisoheptadecanoyl-sn-glycerol 3-phosphate (14-methyl-hexadecanoyl, anteiso-C17) -> CDP-1,2-dianteisoheptadecanoylglycerol (14-methyl-hexadecanoyl, anteiso-C17) + Diphosphate | cytosol | - | g.3589.peg.1151 | -
anteisoheptadecanoyl-CDPdiacylglycerolsn-glycerol-3-phosphate 3-phosphatidyltransferase | CDP-1,2-dianteisoheptadecanoylglycerol (14-methyl-hexadecanoyl, anteiso-C17) + Glycerol 3-phosphate -> CMP + H+ + Phosphatidylglycerophosphate (14-methyl-hexadecanoyl, anteiso-C17) | cytosol | - | g.3589.peg.1871 | -
anteisoheptadecanoyl-Phosphatidylglycerophosphate phosphohydrolase | H2O + Phosphatidylglycerophosphate (14-methyl-hexadecanoyl, anteiso-C17) -> Phosphatidylglycerol (14-methyl-hexadecanoyl, anteiso-C17) + phosphate | cytosol | - | g.3589.peg.987 | -
anteisoheptadecanoyl-CDPdiacylglycerol-serine O-phosphatidyltransferase | CDP-1,2-dianteisoheptadecanoylglycerol (14-methyl-hexadecanoyl, anteiso-C17) + L-serine -> CMP + H+ + Phosphatidylserine (14-methyl-hexadecanoyl, anteiso-C17) | cytosol | - | unknown gene | -
anteisoheptadecanoyl-phosphatidylserine decarboxylase | H+ + Phosphatidylserine (14-methyl-hexadecanoyl, anteiso-C17) -> CO2 + Phosphatidylethanolamine (14-methyl-hexadecanoyl, anteiso-C17) | cytosol | - | unknown gene | -
anteisoheptadecanoyl-phosphatidic acid phosphatase | H2O + 1,2-dianteisoheptadecanoyl-sn-glycerol 3-phosphate (14-methyl-hexadecanoyl, anteiso-C17) -> 1,2-Dianteisoheptadecanoyl-sn-glycerol + phosphate | cytosol | - | - | -
anteisoheptadecanoyl-UDP-glucosyltransferase (monoglucosyl) | 1,2-Dianteisoheptadecanoyl-sn-glycerol + UDPglucose <-> H+ + Monoglucosyl-1,2 dianteisoheptadecanoylglycerol + UDP | cytosol | - | unknown gene | -
anteisoheptadecanoyl-UDP-glucosyltransferase (diglucosyl) | Monoglucosyl-1,2 dianteisoheptadecanoylglycerol + UDPglucose <-> Diglucosyl-1,2 dianteisoheptadecanoylglycerol + H+ + UDP | cytosol | - | unknown gene | -
anteisoheptadecanoyl-Diacylglycerol kinase | 1,2-Dianteisoheptadecanoyl-sn-glycerol + ATP -> ADP + H+ + 1,2-dianteisoheptadecanoyl-sn-glycerol 3-phosphate (14-methyl-hexadecanoyl, anteiso-C17) | cytosol | - | g.3589.peg.2121 | -
isotetradecanoyl-glycerol-3-phosphate O-acyltransferase | Glycerol 3-phosphate + H+ + fa1coa,Iso-C14:0 CoA Isotetradecanoyl-CoA -> 1-isotetradecanoyl-sn-glycerol 3-phosphate (12-methyl-tridecanoyl, iso-C14) + CoA | cytosol | - | (g.3589.peg.909 or g.3589.peg.693) and g.3589.peg.1702 | -
isotetradecanoyl-1-acylglycerol-3-phosphate O-acyltransferase | 1-isotetradecanoyl-sn-glycerol 3-phosphate (12-methyl-tridecanoyl, iso-C14) + fa1coa,Iso-C14:0 CoA Isotetradecanoyl-CoA -> CoA + H+ + 1,2-diisotetradecanoyl-sn-glycerol 3-phosphate (12-methyl-tridecanoyl, iso-C14) | cytosol | - | g.3589.peg.1476 or g.3589.peg.578 | -
isotetradecanoyl-phosphatidate cytidylyltransferase | CTP + H+ + 1,2-diisotetradecanoyl-sn-glycerol 3-phosphate (12-methyl-tridecanoyl, iso-C14) -> CDP-1,2-diisotetradecanoylglycerol (12-methyl-tridecanoyl, iso-C14) + Diphosphate | cytosol | - | g.3589.peg.1151 | -
isotetradecanoyl-CDPdiacylglycerolsn-glycerol-3-phosphate 3-phosphatidyltransferase | CDP-1,2-diisotetradecanoylglycerol (12-methyl-tridecanoyl, iso-C14) + Glycerol 3-phosphate -> CMP + H+ + Phosphatidylglycerophosphate (12-methyltridecanoyl, iso-C14) | cytosol | - | g.3589.peg.1871 | -
isotetradecanoyl-Phosphatidylglycerophosphate phosphohydrolase | H2O + Phosphatidylglycerophosphate (12-methyltridecanoyl, iso-C14) -> Phosphatidylglycerol (12-methyltridecanoyl, iso-C14) + phosphate | cytosol | - | g.3589.peg.987 | -
isopentadecanoyl-glycerol-3-phosphate O-acyltransferase | Glycerol 3-phosphate + H+ + fa3coa,Iso-C15:0 CoA Isopentadecanoyl-CoA -> 1-isopentadecanoyl-sn-glycerol 3-phosphate (13-methyl-tetradecanoyl, iso-C15) + CoA | cytosol | - | (g.3589.peg.693 or g.3589.peg.909) and g.3589.peg.1702 | -
isopentadecanoyl-1-acylglycerol-3-phosphate O-acyltransferase | 1-isopentadecanoyl-sn-glycerol 3-phosphate (13-methyl-tetradecanoyl, iso-C15) + fa3coa,Iso-C15:0 CoA Isopentadecanoyl-CoA -> CoA + H+ + 1,2-diisopentadecanoyl-sn-glycerol 3-phosphate (13-methyl-tetradecanoyl, iso-C15) | cytosol | - | g.3589.peg.1476 or g.3589.peg.578 | -
isopentadecanoyl-phosphatidate cytidylyltransferase | CTP + H+ + 1,2-diisopentadecanoyl-sn-glycerol 3-phosphate (13-methyl-tetradecanoyl, iso-C15) -> CDP-1,2-diisopentadecanoylglycerol (13-methyl-tetradecanoyl, iso-C15) + Diphosphate | cytosol | - | g.3589.peg.1151 | -
isopentadecanoyl-CDPdiacylglycerolsn-glycerol-3-phosphate 3-phosphatidyltransferase | CDP-1,2-diisopentadecanoylglycerol (13-methyl-tetradecanoyl, iso-C15) + Glycerol 3-phosphate -> CMP + H+ + Phosphatidylglycerophosphate (13-methyltetradecanoyl, iso-C15) | cytosol | - | g.3589.peg.1871 | -
isopentadecanoyl-Phosphatidylglycerophosphate phosphohydrolase | H2O + Phosphatidylglycerophosphate (13-methyltetradecanoyl, iso-C15) -> Phosphatidylglycerol (13-methyltetradecanoyl, iso-C15) + phosphate | cytosol | - | g.3589.peg.987 | -
isohexadecanoyl-glycerol-3-phosphate O-acyltransferase | Glycerol 3-phosphate + H+ + fa6coa,Iso-C16:0 CoA Isohexadecanoyl-CoA -> 1-isohexadecanoyl-sn-glycerol 3-phosphate (14-methyl-pentadecanoyl, iso-C16) + CoA | cytosol | - | g.3589.peg.1702 and (g.3589.peg.693 or g.3589.peg.909) | -
isohexadecanoyl-1-acylglycerol-3-phosphate O-acyltransferase | 1-isohexadecanoyl-sn-glycerol 3-phosphate (14-methyl-pentadecanoyl, iso-C16) + fa6coa,Iso-C16:0 CoA Isohexadecanoyl-CoA -> CoA + H+ + 1,2-diisohexadecanoyl-sn-glycerol 3-phosphate (14-methyl-pentadecanoyl, iso-C16) | cytosol | - | g.3589.peg.578 or g.3589.peg.1476 | -
isohexadecanoyl-phosphatidate cytidylyltransferase | CTP + H+ + 1,2-diisohexadecanoyl-sn-glycerol 3-phosphate (14-methyl-pentadecanoyl, iso-C16) -> CDP-1,2-diisohexadecanoylglycerol (14-methyl-pentadecanoyl, iso-C16) + Diphosphate | cytosol | - | g.3589.peg.1151 | -
isohexadecanoyl-CDPdiacylglycerolsn-glycerol-3-phosphate 3-phosphatidyltransferase | CDP-1,2-diisohexadecanoylglycerol (14-methyl-pentadecanoyl, iso-C16) + Glycerol 3-phosphate -> CMP + H+ + Phosphatidylglycerophosphate (14-methylpentadecanoyl, iso-C16) | cytosol | - | g.3589.peg.1871 | -
isohexadecanoyl-Phosphatidylglycerophosphate phosphohydrolase | H2O + Phosphatidylglycerophosphate (14-methylpentadecanoyl, iso-C16) -> Phosphatidylglycerol (14-methylpentadecanoyl, iso-C16) + phosphate | cytosol | - | g.3589.peg.987 | -
isoheptadecanoyl-glycerol-3-phosphate O-acyltransferase | Glycerol 3-phosphate + fa11coa, Iso-C17:0 CoA Isoheptadecanoyl-CoA -> 1-isoheptadecanoyl-sn-glycerol 3-phosphate (15-methyl-hexadecanoyl, iso-C17) + CoA | cytosol | - | (g.3589.peg.909 or g.3589.peg.693) and g.3589.peg.1702 | -
isoheptadecanoyl-1-acylglycerol-3-phosphate O-acyltransferase | 1-isoheptadecanoyl-sn-glycerol 3-phosphate (15-methyl-hexadecanoyl, iso-C17) + fa11coa, Iso-C17:0 CoA Isoheptadecanoyl-CoA -> CoA + 1,2-diisoheptadecanoyl-sn-glycerol 3-phosphate (15-methyl-hexadecanoyl, iso-C17) | cytosol | - | g.3589.peg.578 or g.3589.peg.1476 | -
isoheptadecanoyl-phosphatidate cytidylyltransferase | CTP + H+ + 1,2-diisoheptadecanoyl-sn-glycerol 3-phosphate (15-methyl-hexadecanoyl, iso-C17) -> CDP-1,2-diisoheptadecanoylglycerol (15-methyl-hexadecanoyl, iso-C17) + Diphosphate | cytosol | - | g.3589.peg.1151 | -
isoheptadecanoyl-CDPdiacylglycerolsn-glycerol-3-phosphate 3-phosphatidyltransferase | CDP-1,2-diisoheptadecanoylglycerol (15-methyl-hexadecanoyl, iso-C17) + Glycerol 3-phosphate -> CMP + H+ + Phosphatidylglycerophosphate (15-methyl-hexadecanoyl, iso-C17) | cytosol | - | g.3589.peg.1871 | -
isoheptadecanoyl-Phosphatidylglycerophosphate phosphohydrolase | H2O + Phosphatidylglycerophosphate (15-methyl-hexadecanoyl, iso-C17) -> Phosphatidylglycerol (15-methyl-hexadecanoyl, iso-C17) + phosphate | cytosol | - | g.3589.peg.987 | -
isoheptadecanoyl-CDPdiacylglycerol-serine O-phosphatidyltransferase | CDP-1,2-diisoheptadecanoylglycerol (15-methyl-hexadecanoyl, iso-C17) + L-serine -> CMP + H+ + Phosphatidylserine (15-methyl-hexadecanoyl, iso-C17) | cytosol | - | unknown gene | -
isoheptadecanoyl-phosphatidylserine decarboxylase | H+ + Phosphatidylserine (15-methyl-hexadecanoyl, iso-C17) -> CO2 + Phosphatidylethanolamine (15-methyl-hexadecanoyl, iso-C17) | cytosol | - | unknown gene | -
isoheptadecanoyl-phosphatidic acid phosphatase | H2O + 1,2-diisoheptadecanoyl-sn-glycerol 3-phosphate (15-methyl-hexadecanoyl, iso-C17) -> 1,2-Diisoheptadecanoyl-sn-glycerol + phosphate | cytosol | - | - | -
isoheptadecanoyl-Diacylglycerol kinase | 1,2-Diisoheptadecanoyl-sn-glycerol + ATP -> ADP + H+ + 1,2-diisoheptadecanoyl-sn-glycerol 3-phosphate (15-methyl-hexadecanoyl, iso-C17) | cytosol | - | g.3589.peg.2121 | -
glycerol-3-phosphate cytidylyltransferase | CTP + Glycerol 3-phosphate + H+ -> CDPglycerol + Diphosphate | cytosol | 2.7.7.39 | - | -
Glycerol-3-Phosphate Dehydrogenase (NAD) | Glycerol 3-phosphate + NAD+ <-> Dihydroxyacetone phosphate + H+ + NADH | cytosol | 1.1.1.8, 1.1.1.94 | (g.3589.peg.385 or g.3589.peg.1937 or g.3589.peg.279) or (g.3589.peg.1937 or g.3589.peg.279 or g.3589.peg.385) | -
glycerol-3-phosphate dehydrogenase (NADP) | Glycerol 3-phosphate + NADP+ <-> Dihydroxyacetone phosphate + H+ + NADPH | cytosol | 1.1.1.94 | (g.3589.peg.279 or g.3589.peg.1937 or g.3589.peg.385) or (g.3589.peg.385 or g.3589.peg.279 or g.3589.peg.1937) | -
glycerol 3 phosphate dehydrogenase FAD | FAD + Glycerol 3-phosphate <-> Dihydroxyacetone phosphate + FADH2 | cytosol | - | g.3589.peg.1001 or g.3589.peg.1261 or g.3589.peg.213 or g.3589.peg.624 or g.3589.peg.770 | -
Phosphatidylserine syntase (n-C14:0) | CDP-1,2-ditetradecanoylglycerol + L-serine -> CMP + H+ + phosphatidylserine (ditetradecanoyl, n-C14:0) | cytosol | - | - | -
Phosphatidylserine decarboxylase (n-C14:0) | H+ + phosphatidylserine (ditetradecanoyl, n-C14:0) -> CO2 + phosphatidylethanolamine (ditetradecanoyl, n-C14:0) | cytosol | - | - | -
apolipoprotein N acyl transferase | Acetyl-CoA + H2O + 2,3,4,5-Tetrahydrodipicolinate <-> N Acetyl L 2 amino 6 oxopimelate + CoA | cytosol | - | g.3589.peg.1060 | -
diacylglycerol kinase (n-C12:0) | 1,2-Diacyl-sn-glycerol (didodecanoyl, n-C12:0) + ATP -> ADP + H+ + 1,2-didodecanoyl-sn-glycerol 3-phosphate | cytosol | - | g.3589.peg.2121 | -
diacylglycerol kinase (n-C14:0) | 1,2-Diacyl-sn-glycerol (ditetradecanoyl, n-C14:0) + ATP -> ADP + H+ + 1,2-ditetradecanoyl-sn-glycerol 3-phosphate | cytosol | - | g.3589.peg.2121 | -
diacylglycerol kinase (n-C14:1) | 1,2-Diacyl-sn-glycerol (ditetradec-7-enoyl, n-C14:1) + ATP -> ADP + H+ + 1,2-ditetradec-7-enoyl-sn-glycerol 3-phosphate | cytosol | - | g.3589.peg.2121 | -
diacylglycerol kinase (n-C16:0) | 1,2-Diacyl-sn-glycerol (dihexadecanoyl, n-C16:0) + ATP -> ADP + H+ + 1,2-dihexadecanoyl-sn-glycerol 3-phosphate | cytosol | 2.7.1.107 | g.3589.peg.2121 | -
diacylglycerol kinase (n-C16:1) | 1,2-Diacyl-sn-glycerol (dihexadec-9-enoyl, n-C16:1) + ATP -> ADP + H+ + 1,2-dihexadec-9-enoyl-sn-glycerol 3-phosphate | cytosol | - | g.3589.peg.2121 | -
diacylglycerol kinase (n-C18:1) | 1,2-Diacyl-sn-glycerol (dioctadec-11-enoyl, n-C18:1) + ATP -> ADP + H+ + 1,2-dioctadec-11-enoyl-sn-glycerol 3-phosphate | cytosol | - | g.3589.peg.2121 | -
anteisopentadecanoyl-Diacylglycerol kinase | 1,2-Dianteisopentadecanoyl-sn-glycerol + ATP -> ADP + H+ + 1,2-dianteisopentadecanoyl-sn-glycerol 3-phosphate (12-methyl-tetradecanoyl, anteiso-C15) | cytosol | - | g.3589.peg.2121 | -
isohexadecanoyl-Diacylglycerol kinase | 1,2-Diisohexadecanoyl-sn-glycerol + ATP -> ADP + H+ + 1,2-diisohexadecanoyl-sn-glycerol 3-phosphate (14-methyl-pentadecanoyl, iso-C16) | cytosol | - | g.3589.peg.2121 | -
isopentadecanoyl-Diacylglycerol kinase | 1,2-Diisopentadecanoyl-sn-glycerol + ATP -> ADP + H+ + 1,2-diisopentadecanoyl-sn-glycerol 3-phosphate (13-methyl-tetradecanoyl, iso-C15) | cytosol | - | g.3589.peg.2121 | -
isotetradecanoyl-Diacylglycerol kinase | 1,2-Diisotetradecanoyl-sn-glycerol + ATP -> ADP + H+ + 1,2-diisotetradecanoyl-sn-glycerol 3-phosphate (12-methyl-tridecanoyl, iso-C14) | cytosol | - | g.3589.peg.2121 | -
Phosphoethanolamine Cytidyltransferase | CTP + O-phosphonatoethanaminium(1-) + H+ -> CDP-ethanolamine(1-) + Diphosphate | cytosol | 2.7.7.14 | g.3589.peg.2139 | -

Genes: g.3589.peg.671, g.3589.peg.578, g.3589.peg.1476, g.3589.peg.1060, g.3589.peg.321, g.3589.peg.2121, g.3589.peg.1151, g.3589.peg.693, g.3589.peg.909, g.3589.peg.1702, g.3589.peg.385, g.3589.peg.1937, g.3589.peg.279, g.3589.peg.1001, g.3589.peg.1261, g.3589.peg.213, g.3589.peg.624, g.3589.peg.770, g.3589.peg.2106, g.3589.peg.1607, g.3589.peg.1916, g.3589.peg.1748, g.3589.peg.226, g.3589.peg.2139, g.3589.peg.987, g.3589.peg.1871